BY (cumbof/muODE): UDP-N-acetylmuramoyl-pentapeptide biosynthesis III (meso-diaminopimelate containing)
Organism: an organism or community that the file does not name
8 reactions and 6 genes.

1. Phosphoenolpyruvate:UDP-N-acetyl-D-glucosamine 1-carboxyvinyl-transferase, EC 2.5.1.7
   Phosphoenolpyruvate + UDP-N-acetylglucosamine -> Phosphate + UDP-N-acetylglucosamine enolpyruvate  (cytosol)
   Genes: CM170637_1_4840

2. UDP-N-acetylmuramate:NADP+ oxidoreductase, EC 1.3.1.98
   H+ + NADH + UDP-N-acetylglucosamine enolpyruvate -> NAD + UDP-MurNAc  (cytosol)
   Genes: CM170637_1_3334

3. UDP-N-acetylmuramate:L-alanine ligase (ADP-forming), EC 6.3.2.8
   ATP + L-Alanine + UDP-MurNAc -> Phosphate + H+ + ADP + UDP-N-acetylmuramoyl-L-alanine  (cytosol)
   Genes: CM170637_1_709

4. UDP-N-acetylmuramate:NADP+ oxidoreductase, EC 1.3.1.98
   H+ + NADPH + UDP-N-acetylglucosamine enolpyruvate -> NADP + UDP-MurNAc  (cytosol)
   Genes: CM170637_1_3334

5. D-AlanineD-Alanine ligase (ADP-forming), EC 6.3.2.4
   ATP + 2 D-Alanine -> Phosphate + H+ + ADP + Ala-Ala  (cytosol)
   Genes: CM170637_1_508

6. UDP-N-acetylmuramoyl-L-alanyl-D-glutamyl-L-lysine:alanyl-D-alanine ligase (ADP-forming), EC 6.3.2.10
   ATP + Ala-Ala + UDP-N-acetylmuramoyl-L-alanyl-D-glutamyl-L-lysine -> Phosphate + H+ + ADP + UDP-N-acetylmuramoyl-L-alanyl-D-glutamyl-L-lysyl-D-alanyl-D-alanine  (cytosol)
   Genes: CM170637_1_541

7. UDP-N-acetylmuramoyl-L-alanyl-D-glutamyl-meso-2,6-diaminoheptanedioate:D-alanyl-D-alanine ligase(ADP-forming), EC 6.3.2.10
   ATP + Ala-Ala + UDP-N-acetylmuramoyl-L-alanyl-D-gamma-glutamyl-meso-2-6-diaminopimelate -> Phosphate + H+ + ADP + UDP-N-acetylmuramoyl-L-alanyl-D-glutamyl-6-carboxy-L-lysyl-D-alanyl- D-alanine  (cytosol)
   Genes: CM170637_1_541

8. UDP-N-acetylmuramoyl-L-alanyl-D-glutamate:(L)-meso-2,6-diaminoheptanedioate gamma-ligase (ADP-forming), EC 6.3.2.13
   ATP + meso-2,6-Diaminopimelate + UDP-N-acetylmuramoyl-L-alanyl-D-glutamate -> Phosphate + H+ + ADP + UDP-N-acetylmuramoyl-L-alanyl-D-gamma-glutamyl-meso-2-6-diaminopimelate  (cytosol)
   Genes: CM170637_1_704

Genes: CM170637_1_4840, CM170637_1_508, CM170637_1_704, CM170637_1_3334, CM170637_1_709, CM170637_1_541